Butanoate metabolism in an organism or community that the file does not name
Subsystem of NT5044 (franciscozorrilla/melanie_screen_GEMs), a genome-scale metabolic model of an organism or community that the file does not name. It holds 3 reactions and 2 genes.
The model file names no subsystems; reactions are grouped by the subsystem or pathway that their identifiers have in BiGG, VMH, KEGG or MetaCyc, so a group may be only a fragment of its pathway.

reaction | equation | compartment | EC | gene rule | PMID
ACTD: Acetoin dehydrogenase | NAD+ + R Acetoin -> H+ + NADH + Diacetyl | cytosol | 1.1.1.303 | NC_017867_1_697 | -
ACTDa: Acetoin dehydrogenase | NADP+ + R Acetoin -> H+ + NADPH + Diacetyl | cytosol | - | NC_017867_1_697 | -
HCO3E: HCO3 equilibration reaction | CO2 + H2O <-> H+ + Bicarbonate | cytosol | 4.2.1.1 | NC_017867_1_52 (can also be spontaneous) | -

Genes: NC_017867_1_697, NC_017867_1_52